TCA cycle V (2-oxoglutarate synthase) in an organism or community that the file does not name
Subsystem of PJ (cumbof/muODE), a genome-scale metabolic model of an organism or community that the file does not name. It holds 28 reactions and 7 genes.

reaction | equation | compartment | EC | gene rule | PMID
(S)-malate:NAD+ oxidoreductase | NAD + L-Malate <-> H+ + NADH + Oxaloacetate | cytosol | 1.1.1.37 | CP102285_1_2135 | -
acetyl-CoA:oxaloacetate C-acetyltransferase (thioester-hydrolysing) | H2O + Acetyl-CoA + Oxaloacetate -> H+ + CoA + Citrate | cytosol | 2.3.3.3, 2.3.3.16, 2.3.3.1 | - | -
citrate hydroxymutase | Citrate <-> Isocitrate | cytosol | 4.2.1.3 | CP102285_1_1483 | -
Isocitrate:NADP+ oxidoreductase (decarboxylating) | NADP + Isocitrate -> CO2 + NADPH + 2-Oxoglutarate | cytosol | 1.1.1.42 | CP102285_1_1482 | -
2-oxoglutarate synthase | H+ + CO2 + Succinyl-CoA + 2 Reducedferredoxin <-> 2-Oxoglutarate + CoA + 2 Oxidizedferredoxin | cytosol | 1.2.7.3 | CP102285_1_3311 and CP102285_1_3312 | -
Isocitrate:NADP+ oxidoreductase (decarboxylating) | NADP + Isocitrate <-> H+ + NADPH + Oxalosuccinate | cytosol | 1.1.1.42 | CP102285_1_1482 | -
oxalosuccinate carboxy-lyase (2-oxoglutarate-forming) | H+ + Oxalosuccinate -> CO2 + 2-Oxoglutarate | cytosol | 1.1.1.42 | CP102285_1_1482 | -
Isocitrate:NADP+ oxidoreductase | NADP + D-threo-Isocitric acid <-> H+ + NADPH + Oxalosuccinate | cytosol | 1.1.1.42 | CP102285_1_1482 | -
Isocitrate:NADP+ oxidoreductase | NADP + D-erythro-Isocitric acid <-> H+ + NADPH + Oxalosuccinate | cytosol | 1.1.1.42 | CP102285_1_1482 | -
isocitrate hydro-lyase (cis-aconitate-forming) | Isocitrate <-> H2O + cis-Aconitate | cytosol | 4.2.1.3 | CP102285_1_1483 | -
citrate hydro-lyase (cis-aconitate-forming) | Citrate <-> H2O + cis-Aconitate | cytosol | 4.2.1.3 | CP102285_1_1483 | -
isocitrate hydro-lyase (cis-aconitate-forming) | D-threo-Isocitric acid <-> H2O + cis-Aconitate | cytosol | 4.2.1.3 | CP102285_1_1483 | -
isocitrate hydro-lyase (cis-aconitate-forming) | D-erythro-Isocitric acid <-> H2O + cis-Aconitate | cytosol | 4.2.1.3 | CP102285_1_1483 | -
citrate hydroxymutase | Citrate <-> D-threo-Isocitric acid | cytosol | 4.2.1.3 | CP102285_1_1483 | -
Isocitrate:NADP+ oxidoreductase (decarboxylating) | NADP + D-threo-Isocitric acid -> CO2 + NADPH + 2-Oxoglutarate | cytosol | 1.1.1.42 | CP102285_1_1482 | -
citrate hydroxymutase | Citrate <-> D-erythro-Isocitric acid | cytosol | 4.2.1.3 | CP102285_1_1483 | -
Isocitrate:NADP+ oxidoreductase (decarboxylating) | NADP + D-erythro-Isocitric acid -> CO2 + NADPH + 2-Oxoglutarate | cytosol | 1.1.1.42 | CP102285_1_1482 | -
(S)-malate hydro-lyase (fumarate-forming) | L-Malate <-> H2O + Fumarate | cytosol | 4.2.1.2 | CP102285_1_3409 | -
fumarate reductase | Fumarate + Menaquinol 8 -> Succinate + Menaquinone 8 | cytosol | 1.3.5.1 | CP102285_1_3181 | -
Succinate:CoA ligase (ADP-forming) | ATP + CoA + Succinate <-> Phosphate + ADP + Succinyl-CoA | cytosol | 6.2.1.5 | - | -
fumarate reductase complex (i.e. FRD, involved in anaerobic respiration, repressed in aerobic respiration) | Succinate + Ubiquinone-8 -> Fumarate + Ubiquinol-8 | cytosol | 1.3.5.1 | CP102285_1_3181 | -
fumarate reductase | Fumarate + 2-Demethylmenaquinol 8 -> Succinate + 2-Demethylmenaquinone 8 | cytosol | 1.3.5.1 | CP102285_1_3181 | -
Succinic dehydrogenase | Succinate + Ubiquinone-6 -> Fumarate + Ubiquinol-6 | cytosol | 1.3.5.1 | CP102285_1_3181 | -
fumarate reductase | Fumarate + Menaquinol6 -> Succinate + Menaquinone6 | cytosol | 1.3.5.1 | CP102285_1_3181 | -
succinate dehydrogenase (menaquinol 7:0 proton) | Fumarate [cytosol] + mql7 [extracellular space] <-> Succinate [cytosol] + Menaquinone 7 [extracellular space] | several | 1.3.5.1 | CP102285_1_3181 | -
succinate dehydrogenase (methylmenaquinol 7: 0proton) | Fumarate [cytosol] + methymenaquinol 7 [extracellular space] -> Succinate [cytosol] + methylmenaquinone 7 [extracellular space] | several | 1.3.5.1 | CP102285_1_3181 | -
Itaconate:CoA ligase (ADP-forming) | H+ + ATP + CoA + Itaconate <-> Phosphate + ADP + Itaconyl-CoA | cytosol | 6.2.1.5 | - | -
3-(3,5-Diiodo-4-hydroxyphenyl)lactate:NAD+ oxidoreductase | NAD + 3-(3,5-Diiodo-4-hydroxyphenyl)lactate <-> H+ + NADH + 3,5-Diiodo-4-hydroxyphenylpyruvate | cytosol | 1.1.1.37 | CP102285_1_2135 | -